AGORA2 Campylobacter coli Z156: Vitamin A metabolism
Organism: Campylobacter coli Z156
4 reactions and 5 genes.

1. Retinol Dehydrogenase (All-Trans) (RDH1), EC 1.1.1.1, 1.1.1.105
   Nicotinamide adenine dinucleotide + All-trans-Retinol ⇌ proton + Nicotinamide adenine dinucleotide - reduced + All-trans-Retinal  (cytosol)
   Genes: CCO99_RS08210 or WP_002847511.1

2. Retinol Isomerase (11-Cis) (RETI1), EC 5.2.1.7
   All-trans-Retinol ⇌ 11-cis-retinol  (cytosol)
   Genes: WP_002779151.1

3. Long-Chain-Alcohol O-Fatty-Acyltransferase (HMR_6671), EC 2.3.1.75, 2.3.1.76, 2.3.1.135
   Palmitoyl-CoA (n-C16:0CoA) + 11-cis-retinol ⇌ 11-Cis-Retinyl-Palmitate + Coenzyme A  (cytosol)
   Genes: CCO99_RS05085 or WP_002781593.1

4. Acyl-CoA:retinol O-acyltransferase (RTNLAT)
   Acyl coenzyme A + All-trans-Retinol ⇌ Retinyl Ester + Coenzyme A + proton  (cytosol)
   Genes: CCO99_RS05085 or WP_002781593.1

Genes: CCO99_RS05085, WP_002781593.1, CCO99_RS08210, WP_002847511.1, WP_002779151.1